Path2Models BMID000000142750: Aminoacyl-tRNA biosynthesis
Organism: Mycoplasma pneumoniae (strain ATCC 15531 / NBRC 14401 / NCTC 10119 / FH)
21 reactions and 21 genes.
The model assigns no subsystems; reactions are grouped by the KEGG pathway of their KEGG reaction, so a group may be only a fragment of its pathway. Arrows are two-way because the pipeline did not curate directions.

reaction | equation | compartment | EC | gene rule | PMID
MNXR55425_i: 10-Formyltetrahydrofolate:L-methionyl-tRNA N-formyltransferase | (6S)-5,6,7,8-tetrahydrofolate + N-formylmethionyl-tRNA(fMet) <-> 10-formyltetrahydrofolate(2-) + Met-tRNA(Met) | intracellular | 2.1.2.9 | MPNE_0640 | -
MNXR48613_i: L-Methionine:tRNAMet ligase (AMP-forming) | H(+) + diphosphate(3-) + AMP + Met-tRNA(Met) <-> ATP + L-methionine zwitterion + tRNA(Met) | intracellular | 6.1.1.10 | MPNE_0026 | -
MNXR55176_i: L-Cysteine:tRNA(Cys) ligase (AMP-forming) | H(+) + ATP + L-cysteine zwitterion + tRNA(Cys) <-> diphosphate(3-) + AMP + L-cysteinyl-tRNA(Cys) | intracellular | 6.1.1.16 | MPNE_0412 | -
MNXR48605_i: L-Asparagine:tRNA(Asn) ligase (AMP-forming) | H(+) + diphosphate(3-) + AMP + Asn-tRNA(Asn) <-> L-asparagine zwitterion + ATP + tRNA(Asn) | intracellular | 6.1.1.22 | MPNE_0284 | -
MNXR48609_i: L-Histidine:tRNA(His) ligase (AMP-forming) | H(+) + diphosphate(3-) + AMP + L-histidyl-tRNA(His) <-> L-histidine zwitterion + ATP + tRNA(His) | intracellular | 6.1.1.21 | MPNE_0049 | -
MNXR48614_i: L-Phenylalanine:tRNA(Ala) ligase (AMP-forming) | H(+) + diphosphate(3-) + AMP + L-phenylalanyl-tRNA(Phe) <-> ATP + tRNA(Phe) + L-phenylalanine | intracellular | 6.1.1.20 | MPNE_0121 or MPNE_0122 | -
MNXR48603_i: L-Arginine:tRNA(Arg) ligase (AMP-forming) | 2 H(+) + diphosphate(3-) + AMP + Arg-tRNA(Arg) <-> ATP + L-argininium(1+) + tRNA(Arg) | intracellular | 6.1.1.19 | MPNE_0654 | -
MNXR48608_i: glycine:tRNA(Gly) ligase (AMP-forming) | H(+) + diphosphate(3-) + AMP + glycyl-tRNA(Gly) <-> glycine + ATP + tRNA(Gly) | intracellular | 6.1.1.14 | MPNE_0410 | -
MNXR55086_i: L-Aspartate:tRNA(Asp) ligase (AMP-forming) | ATP + L-aspartate(1-) + tRNA(Asp) <-> diphosphate(3-) + AMP + L-aspartyl-tRNA(Asn) | intracellular | 6.1.1.12, 6.1.1.23 | MPNE_0050 | -
MNXR36000_i: Asp-tRNA(Asn):L-glutamine amido-ligase (ADP-forming) | H2O + ATP + L-glutamine zwitterion + L-aspartyl-tRNA(Asn) <-> 2 H(+) + ADP + L-glutamate + Asn-tRNA(Asn) + phosphate | intracellular | 6.3.5.6 | MPNE_0269 or MPNE_0270 | -
MNXR48752_i: L-glutamate:tRNA(Glu) ligase (AMP-forming) | ATP + L-glutamate + tRNA(Glu) <-> diphosphate(3-) + AMP + L-glutamyl-tRNA(Glu) | intracellular | 6.1.1.17, 6.1.1.24 | MPNE_0790 | -
MNXR59559_i: Glu-tRNA(Gln):L-glutamine amido-ligase(ADP-forming) | H2O + ATP + L-glutamine zwitterion + L-glutamyl-tRNA(Glu) <-> 2 H(+) + ADP + L-glutamate + Gln-tRNA(Gln) + phosphate | intracellular | 6.3.5.7 | MPNE_0269 or MPNE_0270 | -
MNXR48615_i: L-Serine:tRNA(Ser) ligase (AMP-forming) | H(+) + diphosphate(3-) + AMP + L-seryl-tRNA(Ser) <-> ATP + L-serine + tRNA(Ser) | intracellular | 6.1.1.11 | MPNE_0006 | -
MNXR60695_i: L-serine:tRNASec ligase (AMP-forming) | H(+) + ATP + L-serine + tRNA(Sec) <-> diphosphate(3-) + AMP + L-seryl-tRNA(Sec) | intracellular | 6.1.1.11 | MPNE_0006 | -
MNXR50045_i: L-Valine:tRNAVal ligase (AMP-forming) | H(+) + diphosphate(3-) + AMP + L-valyl-tRNA(Val) <-> L-valine zwitterion + ATP + tRNA(Val) | intracellular | 6.1.1.9 | MPNE_0560 | -
MNXR39686_i: L-Alanine:tRNA(Ala) ligase (AMP-forming) | H(+) + diphosphate(3-) + AMP + Ala-tRNA(Ala) <-> ATP + L-alanine zwitterion + tRNA(Ala) | intracellular | 6.1.1.7 | MPNE_0492 | -
MNXR48611_i: L-Leucine:tRNA(Leu) ligase (AMP-forming) | H(+) + diphosphate(3-) + AMP + Leu-tRNA(Leu) <-> L-leucine zwitterion + ATP + tRNA(Leu) | intracellular | 6.1.1.4 | MPNE_0445 | -
MNXR48616_i: L-Threonine:tRNA(Thr) ligase (AMP-forming) | H(+) + diphosphate(3-) + AMP + L-threonyl-tRNA(Thr) <-> L-threonine zwitterion + ATP + tRNA(Thr) | intracellular | 6.1.1.3 | MPNE_0651 | -
MNXR48617_i: L-Tryptophan -tRNA(Trp) ligase (AMP-forming) | H(+) + diphosphate(3-) + AMP + L-tryptophyl-tRNA(Trp) <-> ATP + tRNA(Trp) + L-tryptophan zwitterion | intracellular | 6.1.1.2 | MPNE_0297 | -
MNXR39679_i: L-Tyrosine:tRNA(Tyr) ligase (AMP-forming) | H(+) + diphosphate(3-) + AMP + L-tyrosyl-tRNA(Tyr) <-> ATP + L-tyrosine zwitterion + tRNA(Tyr) | intracellular | 6.1.1.1 | MPNE_0779 | -
MNXR39691_i: L-proline:tRNA(Pro) ligase (AMP-forming) | H(+) + diphosphate(3-) + AMP + L-prolyl-tRNA(Pro) <-> L-proline + ATP + tRNA(Pro) | intracellular | 6.1.1.15 | MPNE_0471 | -

Genes: MPNE_0640, MPNE_0284, MPNE_0049, MPNE_0121, MPNE_0122, MPNE_0654, MPNE_0412, MPNE_0410, MPNE_0050, MPNE_0006, MPNE_0026, MPNE_0560, MPNE_0492, MPNE_0445, MPNE_0651, MPNE_0297, MPNE_0779, MPNE_0471, MPNE_0790, MPNE_0269, MPNE_0270